GCA_030284685.1 (dienerlab/2026_strain_course): indole-3-acetate biosynthesis III (bacteria)
Organism: an organism or community that the file does not name
7 reactions and 1 gene.

reaction | equation | compartment | EC | gene rule | PMID
rxn00231_c0: Acetamide amidohydrolase | H2O + Acetamide → NH3 + Acetate | cytosol | 3.5.1.4 | JASUZV010000013_1_19 | -
rxn01843_c0: 2-phenylacetamide amidohydrolase | H2O + H+ + 2-Phenylacetamide → NH3 + PACT | cytosol | 3.5.1.4 | JASUZV010000013_1_19 | -
rxn02222_c0: Indole-3-acetamide amidohydrolase | H2O + Indole-3-acetamide → NH3 + Indoleacetate | cytosol | 3.5.1.4 | JASUZV010000013_1_19 | -
rxn02275_c0: 4-Guanidinobutanamide amidohydrolase | H2O + 4-Guanidinobutanamide → NH3 + 4-Guanidinobutanoate | cytosol | 3.5.1.4 | JASUZV010000013_1_19 | -
rxn03839_c0: AMID5 | H2O + Acrylamide → NH3 + Acrylate | cytosol | 3.5.1.4 | JASUZV010000013_1_19 | -
rxn03869_c0: Acylamide aminohydrolase | H2O + Benzamide → NH3 + Benzoate | cytosol | 3.5.1.4 | JASUZV010000013_1_19 | -
rxn06522_c0: Monocarboxylic acid amide amidohydrolase | H2O + Monocarboxylic acid amide → NH3 + Carboxylic acid | cytosol | 3.5.1.4 | JASUZV010000013_1_19 | -